ecYeast9_PRESTO (HanhanXioyoge/ECOMAP): Transport (part 16 of 39)
Organism: Saccharomyces cerevisiae S288C
5260 reactions and 573 genes.
The model file names no subsystems; reactions are grouped by the subsystem or pathway that their identifiers have in BiGG, VMH, KEGG or MetaCyc, so a group may be only a fragment of its pathway.

reaction | equation | compartment | EC | gene rule | PMID
r_4250: Dolichyl-diphosphate phosphohydrolase | H+ [endoplasmic reticulum] + H2O [endoplasmic reticulum] + Dolichyl diphosphate [endoplasmic reticulum] + 2.36568 prot_P53223 [cytoplasm] => dolichyl phosphate [endoplasmic reticulum] + phosphate [endoplasmic reticulum] | several | 3.6.1.43 | CAX4 | -
r_4253_REV: dolichyl beta-D-glucosyl phosphate:D-Glc-alpha-(1->3)-D-Glc-alpha-(1->3)-D-Man-alpha-(1->2)-D-Man-alpha-(1->2)-D-Man-alpha-(1->3)-[D-Man-alpha-(1->2)-D-Man-alpha-(1->3)-[D-Man-alpha-(1->2)-D-Man-alpha-(1->6)]-D-Man-alpha-(1->6)]-D-Man-beta-(1->4)-D-GlcNAc-beta-(1->4)-D-GlcNAc-diphosphodolichol alpha-1,2-glucosyltransferase (reversible) | dolichyl phosphate [endoplasmic reticulum] + G00008 [endoplasmic reticulum] + 5.9058 prot_P50076 [cytoplasm] => H+ [endoplasmic reticulum] + Dolichyl beta-D-glucosyl phosphate [endoplasmic reticulum] + G10599 [endoplasmic reticulum] | several | 2.4.1.256 | DIE2 | -
r_4253: dolichyl beta-D-glucosyl phosphate:D-Glc-alpha-(1->3)-D-Glc-alpha-(1->3)-D-Man-alpha-(1->2)-D-Man-alpha-(1->2)-D-Man-alpha-(1->3)-[D-Man-alpha-(1->2)-D-Man-alpha-(1->3)-[D-Man-alpha-(1->2)-D-Man-alpha-(1->6)]-D-Man-alpha-(1->6)]-D-Man-beta-(1->4)-D-GlcNAc-beta-(1->4)-D-GlcNAc-diphosphodolichol alpha-1,2-glucosyltransferase | H+ [endoplasmic reticulum] + Dolichyl beta-D-glucosyl phosphate [endoplasmic reticulum] + G10599 [endoplasmic reticulum] + 2.81361 prot_P50076 [cytoplasm] => dolichyl phosphate [endoplasmic reticulum] + G00008 [endoplasmic reticulum] | several | 2.4.1.256 | DIE2 | -
r_4313_REV: Alpha-1,2-mannosyltransferase ALG9 (EC 2.4.1.259) (EC 2.4.1.261) (Asparagine-linked glycosylation protein 9) (Dol-P-Man:Man(6)GlcNAc(2)-PP-Dol alpha-1,2-mannosyltransferase) (Dol-P-Man:Man(8)GlcNAc(2)-PP-Dol alpha-1,2-mannosyltransferase) (reversible) | dolichyl phosphate [endoplasmic reticulum] + G10596 [endoplasmic reticulum] + 5.45224 prot_P53868 [cytoplasm] => dolichyl D-mannosyl phosphate [endoplasmic reticulum] + G10595 [endoplasmic reticulum] | several | 2.4.1.259, 2.4.1.261 | ALG9 | -
r_0362_EXP_4: dolichyl-phosphate-mannose--protein mannosyltransferase | dolichyl D-mannosyl phosphate [endoplasmic reticulum] + 4468.06 prot_P47190 [cytoplasm] => dolichyl phosphate [endoplasmic reticulum] + mannan [endoplasmic reticulum] | several | 2.4.1.109 | PMT3 | -
r_4314_REV: Alpha-1,2-mannosyltransferase ALG9 (EC 2.4.1.259) (EC 2.4.1.261) (Asparagine-linked glycosylation protein 9) (Dol-P-Man:Man(6)GlcNAc(2)-PP-Dol alpha-1,2-mannosyltransferase) (Dol-P-Man:Man(8)GlcNAc(2)-PP-Dol alpha-1,2-mannosyltransferase) (reversible) | dolichyl phosphate [endoplasmic reticulum] + G00007 [endoplasmic reticulum] + 6.82495 prot_P53868 [cytoplasm] => dolichyl D-mannosyl phosphate [endoplasmic reticulum] + G10597 [endoplasmic reticulum] | several | 2.4.1.259, 2.4.1.261 | ALG9 | -
r_4313: Alpha-1,2-mannosyltransferase ALG9 (EC 2.4.1.259) (EC 2.4.1.261) (Asparagine-linked glycosylation protein 9) (Dol-P-Man:Man(6)GlcNAc(2)-PP-Dol alpha-1,2-mannosyltransferase) (Dol-P-Man:Man(8)GlcNAc(2)-PP-Dol alpha-1,2-mannosyltransferase) | dolichyl D-mannosyl phosphate [endoplasmic reticulum] + G10595 [endoplasmic reticulum] + 2.96555 prot_P53868 [cytoplasm] => dolichyl phosphate [endoplasmic reticulum] + G10596 [endoplasmic reticulum] | several | 2.4.1.259, 2.4.1.261 | ALG9 | -
r_4316_REV: Dol-P-Man:Man(7)GlcNAc(2)-PP-Dol alpha-1,6-mannosyltransferase (EC 2.4.1.260) (Asparagine-linked glycosylation protein 12) (Dolichyl-P-Man:Man(7)GlcNAc(2)-PP-dolichyl-alpha-1,6-mannosyltransferase) (Extracellular mutant protein 39) (Mannosyltransferase ALG12) (reversible) | dolichyl phosphate [endoplasmic reticulum] + G10597 [endoplasmic reticulum] + 1.29441 prot_P53730 [cytoplasm] => dolichyl D-mannosyl phosphate [endoplasmic reticulum] + G10596 [endoplasmic reticulum] | several | 2.4.1.260 | ALG12 | -
r_4314: Alpha-1,2-mannosyltransferase ALG9 (EC 2.4.1.259) (EC 2.4.1.261) (Asparagine-linked glycosylation protein 9) (Dol-P-Man:Man(6)GlcNAc(2)-PP-Dol alpha-1,2-mannosyltransferase) (Dol-P-Man:Man(8)GlcNAc(2)-PP-Dol alpha-1,2-mannosyltransferase) | dolichyl D-mannosyl phosphate [endoplasmic reticulum] + G10597 [endoplasmic reticulum] + 1.57459 prot_P53868 [cytoplasm] => dolichyl phosphate [endoplasmic reticulum] + G00007 [endoplasmic reticulum] | several | 2.4.1.259, 2.4.1.261 | ALG9 | -
r_4320_REV: dolichyl beta-D-glucosyl phosphate:D-Man-alpha-(1->2)-D-Man-alpha-(1->2)-D-Man-alpha-(1->3)-[D-Man-alpha-(1->2)-D-Man-alpha-(1->3)-[D-Man-alpha-(1->2)-D-Man-alpha-(1->6)]-D-Man-alpha-(1->6)]-D-Man-beta-(1->4)-D-GlcNAc-beta-(1->4)-D-GlcNAc-diphosphodolichol alpha-1,3-glucosyltransferase (reversible) | dolichyl phosphate [endoplasmic reticulum] + G10598 [endoplasmic reticulum] + 4.76101 prot_Q12001 [cytoplasm] => H+ [endoplasmic reticulum] + Dolichyl beta-D-glucosyl phosphate [endoplasmic reticulum] + G00007 [endoplasmic reticulum] | several | 2.4.1.267 | ALG6 | -
r_4320: dolichyl beta-D-glucosyl phosphate:D-Man-alpha-(1->2)-D-Man-alpha-(1->2)-D-Man-alpha-(1->3)-[D-Man-alpha-(1->2)-D-Man-alpha-(1->3)-[D-Man-alpha-(1->2)-D-Man-alpha-(1->6)]-D-Man-alpha-(1->6)]-D-Man-beta-(1->4)-D-GlcNAc-beta-(1->4)-D-GlcNAc-diphosphodolichol alpha-1,3-glucosyltransferase | H+ [endoplasmic reticulum] + Dolichyl beta-D-glucosyl phosphate [endoplasmic reticulum] + G00007 [endoplasmic reticulum] + 5.71942 prot_Q12001 [cytoplasm] => dolichyl phosphate [endoplasmic reticulum] + G10598 [endoplasmic reticulum] | several | 2.4.1.267 | ALG6 | -
r_4321_REV: dolichyl beta-D-glucosyl phosphate:D-Glc-alpha-(1->3)-D-Man-alpha-(1->2)-D-Man-alpha-(1->2)-D-Man-alpha-(1->3)-[D-Man-alpha-(1->2)-D-Man-alpha-(1->3)-[D-Man-alpha-(1->2)-D-Man-alpha-(1->6)]-D-Man-alpha-(1->6)]-D-Man-beta-(1->4)-D-GlcNAc-beta-(1->4)-D-GlcNAc-diphosphodolichol alpha-1,3-glucosyltransferase (reversible) | dolichyl phosphate [endoplasmic reticulum] + G10599 [endoplasmic reticulum] + 2.79129 prot_P40351 [cytoplasm] => H+ [endoplasmic reticulum] + Dolichyl beta-D-glucosyl phosphate [endoplasmic reticulum] + G10598 [endoplasmic reticulum] | several | 2.4.1.265 | ALG8 | -
r_4321: dolichyl beta-D-glucosyl phosphate:D-Glc-alpha-(1->3)-D-Man-alpha-(1->2)-D-Man-alpha-(1->2)-D-Man-alpha-(1->3)-[D-Man-alpha-(1->2)-D-Man-alpha-(1->3)-[D-Man-alpha-(1->2)-D-Man-alpha-(1->6)]-D-Man-alpha-(1->6)]-D-Man-beta-(1->4)-D-GlcNAc-beta-(1->4)-D-GlcNAc-diphosphodolichol alpha-1,3-glucosyltransferase | H+ [endoplasmic reticulum] + Dolichyl beta-D-glucosyl phosphate [endoplasmic reticulum] + G10598 [endoplasmic reticulum] + 5.72385 prot_P40351 [cytoplasm] => dolichyl phosphate [endoplasmic reticulum] + G10599 [endoplasmic reticulum] | several | 2.4.1.265 | ALG8 | -
r_4322_REV: GPI mannosyltransferase 4 (EC 2.4.1.-) (GPI mannosyltransferase IV) (GPI-MT-IV) (reversible) | dolichyl phosphate [endoplasmic reticulum] + H+ [endoplasmic reticulum] + G00140 [endoplasmic reticulum] + 3.79546 prot_Q04174 [cytoplasm] => dolichyl D-mannosyl phosphate [endoplasmic reticulum] + G00149 [endoplasmic reticulum] | several | 2.4.1.- | SMP3 | -
r_4316: Dol-P-Man:Man(7)GlcNAc(2)-PP-Dol alpha-1,6-mannosyltransferase (EC 2.4.1.260) (Asparagine-linked glycosylation protein 12) (Dolichyl-P-Man:Man(7)GlcNAc(2)-PP-dolichyl-alpha-1,6-mannosyltransferase) (Extracellular mutant protein 39) (Mannosyltransferase ALG12) | dolichyl D-mannosyl phosphate [endoplasmic reticulum] + G10596 [endoplasmic reticulum] + 2.09184 prot_P53730 [cytoplasm] => dolichyl phosphate [endoplasmic reticulum] + G10597 [endoplasmic reticulum] | several | 2.4.1.260 | ALG12 | -
r_4328: UDPglucose:dolichyl-phosphate beta-D-glucosyltransferase | dolichyl phosphate [endoplasmic reticulum] + UDP-D-glucose [endoplasmic reticulum] + 99.4266 prot_P40350 [cytoplasm] => 2 H+ [endoplasmic reticulum] + UDP [endoplasmic reticulum] + Dolichyl beta-D-glucosyl phosphate [endoplasmic reticulum] | several | 2.4.1.117 | ALG5 | -
r_4328_REV: UDPglucose:dolichyl-phosphate beta-D-glucosyltransferase (reversible) | 2 H+ [endoplasmic reticulum] + UDP [endoplasmic reticulum] + Dolichyl beta-D-glucosyl phosphate [endoplasmic reticulum] + 22.6898 prot_P40350 [cytoplasm] => dolichyl phosphate [endoplasmic reticulum] + UDP-D-glucose [endoplasmic reticulum] | several | 2.4.1.117 | ALG5 | -
r_4627_REV: UDP-D-glucose transport (reversible) | UDP-D-glucose [endoplasmic reticulum] => UDP-D-glucose [cytoplasm] | several | - | - | -
r_0005_EXP_1: 1,3-beta-glucan synthase | UDP-D-glucose [cytoplasm] + 2.02541 prot_P38631 [cytoplasm] + 0.218255 prot_P06780 [cytoplasm] => (1->3)-beta-D-glucan [cell envelope] + H+ [cytoplasm] + UDP [cytoplasm] | several | 2.4.1.34 | RHO1 and FKS1 | -
r_1543: (1->3)-beta-D-glucan transport | (1->3)-beta-D-glucan [cell envelope] => (1->3)-beta-D-glucan [cytoplasm] | several | - | - | -
r_1543_REV: (1->3)-beta-D-glucan transport (reversible) | (1->3)-beta-D-glucan [cytoplasm] => (1->3)-beta-D-glucan [cell envelope] | several | - | - | -
r_4048: carbohydrate pseudoreaction | 0.73914 (1->3)-beta-D-glucan [cell envelope] + 0.24696 (1->6)-beta-D-glucan [cell envelope] + 0.02361 chitin [cytoplasm] + 0.35689 glycogen [cytoplasm] + 0.70204 mannan [cytoplasm] + 0.13655 trehalose [cytoplasm] => carbohydrate [cytoplasm] | several | - | - | -
r_0005_EXP_2: 1,3-beta-glucan synthase | UDP-D-glucose [cytoplasm] + 2.04557 prot_P40989 [cytoplasm] + 0.218255 prot_P06780 [cytoplasm] => (1->3)-beta-D-glucan [cell envelope] + H+ [cytoplasm] + UDP [cytoplasm] | several | 2.4.1.34 | RHO1 and GSC2 | -
r_0005_EXP_3: 1,3-beta-glucan synthase | UDP-D-glucose [cytoplasm] + 1.95595 prot_Q04952 [cytoplasm] + 0.218255 prot_P06780 [cytoplasm] => (1->3)-beta-D-glucan [cell envelope] + H+ [cytoplasm] + UDP [cytoplasm] | several | 2.4.1.34 | RHO1 and FKS3 | -
r_0006_EXP_1: 1,6-beta-glucan synthase | UDP-D-glucose [cytoplasm] + 1.94763 prot_P33336 [cytoplasm] => (1->6)-beta-D-glucan [cell envelope] + H+ [cytoplasm] + UDP [cytoplasm] | several | - | SKN1 | -
r_0006_EXP_2: 1,6-beta-glucan synthase | UDP-D-glucose [cytoplasm] + 1.80946 prot_P32486 [cytoplasm] => (1->6)-beta-D-glucan [cell envelope] + H+ [cytoplasm] + UDP [cytoplasm] | several | - | KRE6 | -
r_4627: UDP-D-glucose transport | UDP-D-glucose [cytoplasm] => UDP-D-glucose [endoplasmic reticulum] | several | - | - | -
r_4322: GPI mannosyltransferase 4 (EC 2.4.1.-) (GPI mannosyltransferase IV) (GPI-MT-IV) | dolichyl D-mannosyl phosphate [endoplasmic reticulum] + G00149 [endoplasmic reticulum] + 3.12199 prot_Q04174 [cytoplasm] => dolichyl phosphate [endoplasmic reticulum] + H+ [endoplasmic reticulum] + G00140 [endoplasmic reticulum] | several | 2.4.1.- | SMP3 | -
r_1932_REV: mannan transport (reversible) | mannan [endoplasmic reticulum] => mannan [cytoplasm] | several | - | - | -
r_1932: mannan transport | mannan [cytoplasm] => mannan [endoplasmic reticulum] | several | - | - | -
r_4616_REV: UMP transport (reversible) | UMP [endoplasmic reticulum] => UMP [cytoplasm] | several | - | - | -
r_2089: UMP transport | UMP [cytoplasm] => UMP [nucleus] | several | - | - | -
r_1073: UMP kinase | ATP [nucleus] + UMP [nucleus] + 0.0293561 prot_P15700 [cytoplasm] => ADP [nucleus] + UDP [nucleus] | several | 2.7.4.14 | URA6 | -
r_2089_REV: UMP transport (reversible) | UMP [nucleus] => UMP [cytoplasm] | several | - | - | -
r_4454_REV: UMP transport (reversible) | UMP [cytoplasm] => UMP [extracellular] | several | - | - | -
r_4454: UMP transport | UMP [extracellular] => UMP [cytoplasm] | several | - | - | -
r_4611: UMP transport | UMP [cytoplasm] => UMP [Golgi] | several | - | - | -
r_4611_REV: UMP transport (reversible) | UMP [Golgi] => UMP [cytoplasm] | several | - | - | -
r_4616: UMP transport | UMP [cytoplasm] => UMP [endoplasmic reticulum] | several | - | - | -
r_1748: dolichol phosphate transport | dolichyl phosphate [cytoplasm] => dolichyl phosphate [endoplasmic reticulum] | several | - | - | -
r_0523_EXP_1: GPI-anchor assembly, step 9 | 6-O-{alpha-D-mannosyl-(1->2)-alpha-D-mannosyl-(1->6)-2-O-[(2-aminoethyl)phosphoryl]-alpha-D-mannosyl-(1->4)-alpha-D-glucosaminyl}-O-acyl-1-phosphatidyl-1D-myo-inositol [endoplasmic reticulum] + phosphatidylethanolamine backbone [endoplasmic reticulum] + 0.389159 prot_Q06636 [cytoplasm] => 6-[6-(2-aminoethylphosphoryl)-alpha-mannosyl-(1->6)-2-(2-aminoethylphosphoryl)-alpha-mannosyl-(1->6)-alpha-2-(2-aminoethylphosphoryl)mannosyl-(1->4)-alpha-glucosaminyl]-O-acyl-1-phosphatidyl-1D-myo-inositol [endoplasmic reticulum] + diglyceride backbone [endoplasmic reticulum] | several | 2.-.-.- | GPI11 | -
r_0523_REV_EXP_1: GPI-anchor assembly, step 9 (reversible) | 6-[6-(2-aminoethylphosphoryl)-alpha-mannosyl-(1->6)-2-(2-aminoethylphosphoryl)-alpha-mannosyl-(1->6)-alpha-2-(2-aminoethylphosphoryl)mannosyl-(1->4)-alpha-glucosaminyl]-O-acyl-1-phosphatidyl-1D-myo-inositol [endoplasmic reticulum] + diglyceride backbone [endoplasmic reticulum] + 0.0655072 prot_Q06636 [cytoplasm] => 6-O-{alpha-D-mannosyl-(1->2)-alpha-D-mannosyl-(1->6)-2-O-[(2-aminoethyl)phosphoryl]-alpha-D-mannosyl-(1->4)-alpha-D-glucosaminyl}-O-acyl-1-phosphatidyl-1D-myo-inositol [endoplasmic reticulum] + phosphatidylethanolamine backbone [endoplasmic reticulum] | several | 2.-.-.- | GPI11 | -
r_0523_EXP_2: GPI-anchor assembly, step 9 | 6-O-{alpha-D-mannosyl-(1->2)-alpha-D-mannosyl-(1->6)-2-O-[(2-aminoethyl)phosphoryl]-alpha-D-mannosyl-(1->4)-alpha-D-glucosaminyl}-O-acyl-1-phosphatidyl-1D-myo-inositol [endoplasmic reticulum] + phosphatidylethanolamine backbone [endoplasmic reticulum] + 1.20617 prot_Q07830 [cytoplasm] => 6-[6-(2-aminoethylphosphoryl)-alpha-mannosyl-(1->6)-2-(2-aminoethylphosphoryl)-alpha-mannosyl-(1->6)-alpha-2-(2-aminoethylphosphoryl)mannosyl-(1->4)-alpha-glucosaminyl]-O-acyl-1-phosphatidyl-1D-myo-inositol [endoplasmic reticulum] + diglyceride backbone [endoplasmic reticulum] | several | 2.-.-.- | GPI13 | -
r_0523_REV_EXP_2: GPI-anchor assembly, step 9 (reversible) | 6-[6-(2-aminoethylphosphoryl)-alpha-mannosyl-(1->6)-2-(2-aminoethylphosphoryl)-alpha-mannosyl-(1->6)-alpha-2-(2-aminoethylphosphoryl)mannosyl-(1->4)-alpha-glucosaminyl]-O-acyl-1-phosphatidyl-1D-myo-inositol [endoplasmic reticulum] + diglyceride backbone [endoplasmic reticulum] + 0.295437 prot_Q07830 [cytoplasm] => 6-O-{alpha-D-mannosyl-(1->2)-alpha-D-mannosyl-(1->6)-2-O-[(2-aminoethyl)phosphoryl]-alpha-D-mannosyl-(1->4)-alpha-D-glucosaminyl}-O-acyl-1-phosphatidyl-1D-myo-inositol [endoplasmic reticulum] + phosphatidylethanolamine backbone [endoplasmic reticulum] | several | 2.-.-.- | GPI13 | -
r_3054_EXP_2: LPE phospholipase B (16:0), cell envelope | H2O [cell envelope] + 1-acylglycerophosphoethanolamine (16:0) [cell envelope] + 0.0187541 prot_P39105 [cytoplasm] => H+ [cell envelope] + palmitate [cell envelope] + sn-glycero-3-phosphoethanolamine [cell envelope] | several | 3.1.1.5 | PLB1 | -
r_3050_EXP_2: PE phospholipase B (1-16:0, 2-18:1), cell envelope | H2O [cell envelope] + phosphatidylethanolamine (1-16:0, 2-18:1) [cell envelope] + 0.0187541 prot_P39105 [cytoplasm] => H+ [cell envelope] + oleate [cell envelope] + 1-acylglycerophosphoethanolamine (16:0) [cell envelope] | several | 3.1.1.5 | PLB1 | -
r_3889_REV: phosphatidylethanolamine (1-16:0, 2-18:1) transport, ER membrane-cell envelope (reversible) | phosphatidylethanolamine (1-16:0, 2-18:1) [cell envelope] + 0.137339 prot_P39524 [cytoplasm] => phosphatidylethanolamine (1-16:0, 2-18:1) [endoplasmic reticulum membrane] | several | - | DRS2 | -
r_4001: phosphatidylethanolamine (1-16:0, 2-18:1) [endoplasmic reticulum membrane] SLIME rxn | phosphatidylethanolamine (1-16:0, 2-18:1) [endoplasmic reticulum membrane] => 0.718008 phosphatidylethanolamine backbone [endoplasmic reticulum membrane] + 0.256429 C16:0 chain [cytoplasm] + 0.282467 C18:1 chain [cytoplasm] | several | - | - | -
r_3751_REV: 1-acylglycerophosphoethanolamine (16:0) transport, ER membrane-lipid particle (reversible) | 1-acylglycerophosphoethanolamine (16:0) [lipid particle] => 1-acylglycerophosphoethanolamine (16:0) [endoplasmic reticulum membrane] | several | - | - | -
r_3751: 1-acylglycerophosphoethanolamine (16:0) transport, ER membrane-lipid particle | 1-acylglycerophosphoethanolamine (16:0) [endoplasmic reticulum membrane] => 1-acylglycerophosphoethanolamine (16:0) [lipid particle] | several | - | - | -
r_3769_REV: phosphatidyl-L-serine (1-16:0, 2-18:1) transport, ER membrane-mitochondrial membrane (reversible) | phosphatidyl-L-serine (1-16:0, 2-18:1) [mitochondrial membrane] => phosphatidyl-L-serine (1-16:0, 2-18:1) [endoplasmic reticulum membrane] | several | - | - | -
r_3817_EXP_1: phosphatidyl-L-serine (1-16:0, 2-18:1) transport, ER membrane-Golgi membrane | phosphatidyl-L-serine (1-16:0, 2-18:1) [endoplasmic reticulum membrane] + 0.116308 prot_P40527 [cytoplasm] => phosphatidyl-L-serine (1-16:0, 2-18:1) [Golgi membrane] | several | - | NEO1 | -
r_2476: PS decarboxylase (1-16:0, 2-18:1), Golgi membrane | phosphatidyl-L-serine (1-16:0, 2-18:1) [Golgi membrane] + 0.0985341 prot_P53037 [cytoplasm] => CO2 [Golgi membrane] + phosphatidylethanolamine (1-16:0, 2-18:1) [Golgi membrane] | several | 4.1.1.65 | PSD2 | -
r_3817_REV_EXP_1: phosphatidyl-L-serine (1-16:0, 2-18:1) transport, ER membrane-Golgi membrane (reversible) | phosphatidyl-L-serine (1-16:0, 2-18:1) [Golgi membrane] + 0.116308 prot_P40527 [cytoplasm] => phosphatidyl-L-serine (1-16:0, 2-18:1) [endoplasmic reticulum membrane] | several | - | NEO1 | -
r_3817_EXP_2: phosphatidyl-L-serine (1-16:0, 2-18:1) transport, ER membrane-Golgi membrane | phosphatidyl-L-serine (1-16:0, 2-18:1) [endoplasmic reticulum membrane] + 0.168202 prot_Q12674 [cytoplasm] => phosphatidyl-L-serine (1-16:0, 2-18:1) [Golgi membrane] | several | - | DNF3 | -
r_3817_REV_EXP_2: phosphatidyl-L-serine (1-16:0, 2-18:1) transport, ER membrane-Golgi membrane (reversible) | phosphatidyl-L-serine (1-16:0, 2-18:1) [Golgi membrane] + 0.168202 prot_Q12674 [cytoplasm] => phosphatidyl-L-serine (1-16:0, 2-18:1) [endoplasmic reticulum membrane] | several | - | DNF3 | -
r_3849: phosphatidyl-L-serine (1-16:0, 2-18:1) transport, ER membrane-vacuolar membrane | phosphatidyl-L-serine (1-16:0, 2-18:1) [endoplasmic reticulum membrane] => phosphatidyl-L-serine (1-16:0, 2-18:1) [vacuolar membrane] | several | - | - | -
r_2484: PS decarboxylase (1-16:0, 2-18:1), vacuolar membrane | phosphatidyl-L-serine (1-16:0, 2-18:1) [vacuolar membrane] + 0.0985341 prot_P53037 [cytoplasm] => CO2 [vacuolar membrane] + phosphatidylethanolamine (1-16:0, 2-18:1) [vacuolar membrane] | several | 4.1.1.65 | PSD2 | -
r_3849_REV: phosphatidyl-L-serine (1-16:0, 2-18:1) transport, ER membrane-vacuolar membrane (reversible) | phosphatidyl-L-serine (1-16:0, 2-18:1) [vacuolar membrane] => phosphatidyl-L-serine (1-16:0, 2-18:1) [endoplasmic reticulum membrane] | several | - | - | -
r_3897: phosphatidyl-L-serine (1-16:0, 2-18:1) transport, ER membrane-cell envelope | phosphatidyl-L-serine (1-16:0, 2-18:1) [endoplasmic reticulum membrane] + 0.116308 prot_P40527 [cytoplasm] => phosphatidyl-L-serine (1-16:0, 2-18:1) [cell envelope] | several | - | NEO1 | -
r_3062_EXP_1: PS phospholipase B (1-16:0, 2-18:1), cell envelope | H2O [cell envelope] + phosphatidyl-L-serine (1-16:0, 2-18:1) [cell envelope] + 0.0197454 prot_Q03674 [cytoplasm] => H+ [cell envelope] + oleate [cell envelope] + 1-acylglycerophosphoserine (16:0) [cell envelope] | several | 3.1.1.5 | PLB2 | -
r_3066_EXP_1: LPS phospholipase B (16:0), cell envelope | H2O [cell envelope] + 1-acylglycerophosphoserine (16:0) [cell envelope] + 0.0197454 prot_Q03674 [cytoplasm] => H+ [cell envelope] + palmitate [cell envelope] + sn-glycero-3-phosphoserine [cell envelope] | several | 3.1.1.5 | PLB2 | -
r_3066_EXP_2: LPS phospholipase B (16:0), cell envelope | H2O [cell envelope] + 1-acylglycerophosphoserine (16:0) [cell envelope] + 0.0196465 prot_Q08108 [cytoplasm] => H+ [cell envelope] + palmitate [cell envelope] + sn-glycero-3-phosphoserine [cell envelope] | several | 3.1.1.5 | PLB3 | -
r_3062_EXP_2: PS phospholipase B (1-16:0, 2-18:1), cell envelope | H2O [cell envelope] + phosphatidyl-L-serine (1-16:0, 2-18:1) [cell envelope] + 0.0196465 prot_Q08108 [cytoplasm] => H+ [cell envelope] + oleate [cell envelope] + 1-acylglycerophosphoserine (16:0) [cell envelope] | several | 3.1.1.5 | PLB3 | -
r_3897_REV: phosphatidyl-L-serine (1-16:0, 2-18:1) transport, ER membrane-cell envelope (reversible) | phosphatidyl-L-serine (1-16:0, 2-18:1) [cell envelope] + 0.116308 prot_P40527 [cytoplasm] => phosphatidyl-L-serine (1-16:0, 2-18:1) [endoplasmic reticulum membrane] | several | - | NEO1 | -
r_3983: phosphatidyl-L-serine (1-16:0, 2-18:1) [endoplasmic reticulum membrane] SLIME rxn | phosphatidyl-L-serine (1-16:0, 2-18:1) [endoplasmic reticulum membrane] => 0.762018 phosphatidyl-L-serine backbone [endoplasmic reticulum membrane] + 0.256429 C16:0 chain [cytoplasm] + 0.282467 C18:1 chain [cytoplasm] | several | - | - | -
r_2458: PI synthase (1-16:0, 2-18:1), ER membrane | CDP-diacylglycerol (1-16:0, 2-18:1) [endoplasmic reticulum membrane] + myo-inositol [endoplasmic reticulum membrane] + 15.2108 prot_P06197 [cytoplasm] => 2 H+ [endoplasmic reticulum membrane] + CMP [endoplasmic reticulum membrane] + 1-phosphatidyl-1D-myo-inositol (1-16:0, 2-18:1) [endoplasmic reticulum membrane] | several | 2.7.8.11 | PIS1 | -
r_3566_REV: 1-phosphatidyl-1D-myo-inositol (1-16:0, 2-18:1) transport, cytoplasm-ER membrane (reversible) | 1-phosphatidyl-1D-myo-inositol (1-16:0, 2-18:1) [endoplasmic reticulum membrane] => 1-phosphatidyl-1D-myo-inositol (1-16:0, 2-18:1) [cytoplasm] | several | - | - | -
r_3566: 1-phosphatidyl-1D-myo-inositol (1-16:0, 2-18:1) transport, cytoplasm-ER membrane | 1-phosphatidyl-1D-myo-inositol (1-16:0, 2-18:1) [cytoplasm] => 1-phosphatidyl-1D-myo-inositol (1-16:0, 2-18:1) [endoplasmic reticulum membrane] | several | - | - | -
r_3809: 1-phosphatidyl-1D-myo-inositol (1-16:0, 2-18:1) transport, ER membrane-Golgi membrane | 1-phosphatidyl-1D-myo-inositol (1-16:0, 2-18:1) [endoplasmic reticulum membrane] => 1-phosphatidyl-1D-myo-inositol (1-16:0, 2-18:1) [Golgi membrane] | several | - | - | -
r_2840: phosphatidylinositol 4-kinase (1-16:0, 2-18:1), Golgi membrane | H+ [Golgi membrane] + ATP [Golgi membrane] + 1-phosphatidyl-1D-myo-inositol (1-16:0, 2-18:1) [Golgi membrane] + 2.20728 prot_Q06389 [cytoplasm] + 12.026 prot_P39104 [cytoplasm] => ADP [Golgi membrane] + 1-phosphatidyl-1D-myo-inositol 4-phosphate (1-16:0, 2-18:1) [Golgi membrane] | several | 2.7.1.67 | FRQ1 and PIK1 | -
r_3172: PI 4-P phosphatase (1-16:0, 2-18:1), Golgi membrane | H2O [Golgi membrane] + 1-phosphatidyl-1D-myo-inositol 4-phosphate (1-16:0, 2-18:1) [Golgi membrane] + 0.0237178 prot_P32368 [cytoplasm] => phosphate [Golgi membrane] + 2 H+ [Golgi membrane] + 1-phosphatidyl-1D-myo-inositol (1-16:0, 2-18:1) [Golgi membrane] | several | 3.1.3.- | SAC1 | -
r_3496: IPC synthase (PI (1-16:0, 2-18:1) ceramide-4 (C24)) | ceramide-4 (C24) [Golgi] + 1-phosphatidyl-1D-myo-inositol (1-16:0, 2-18:1) [Golgi membrane] + 4.33486 prot_Q06346 [cytoplasm] + 7.68738 prot_P36107 [cytoplasm] => inositol-P-ceramide D (C24) [Golgi] + diglyceride (1-16:0, 2-18:1) [Golgi membrane] | several | 2.-.-.- | KEI1 and AUR1 | -
r_3504: IPC synthase (PI (1-16:0, 2-18:1) ceramide-4 (C26)) | ceramide-4 (C26) [Golgi] + 1-phosphatidyl-1D-myo-inositol (1-16:0, 2-18:1) [Golgi membrane] + 4.33486 prot_Q06346 [cytoplasm] + 7.68738 prot_P36107 [cytoplasm] => inositol-P-ceramide D (C26) [Golgi] + diglyceride (1-16:0, 2-18:1) [Golgi membrane] | several | 2.-.-.- | KEI1 and AUR1 | -
r_3809_REV: 1-phosphatidyl-1D-myo-inositol (1-16:0, 2-18:1) transport, ER membrane-Golgi membrane (reversible) | 1-phosphatidyl-1D-myo-inositol (1-16:0, 2-18:1) [Golgi membrane] => 1-phosphatidyl-1D-myo-inositol (1-16:0, 2-18:1) [endoplasmic reticulum membrane] | several | - | - | -
r_3841: 1-phosphatidyl-1D-myo-inositol (1-16:0, 2-18:1) transport, ER membrane-vacuolar membrane | 1-phosphatidyl-1D-myo-inositol (1-16:0, 2-18:1) [endoplasmic reticulum membrane] => 1-phosphatidyl-1D-myo-inositol (1-16:0, 2-18:1) [vacuolar membrane] | several | - | - | -
r_2832: phosphatidylinositol 4-kinase (1-16:0, 2-18:1), vacuolar membrane | H+ [vacuolar membrane] + ATP [vacuolar membrane] + 1-phosphatidyl-1D-myo-inositol (1-16:0, 2-18:1) [vacuolar membrane] + 7.04142 prot_P42951 [cytoplasm] => ADP [vacuolar membrane] + 1-phosphatidyl-1D-myo-inositol 4-phosphate (1-16:0, 2-18:1) [vacuolar membrane] | several | 2.7.1.67 | LSB6 | -
r_2856_EXP_1: phosphatidylinositol 3-kinase (1-16:0, 2-18:1), vacuolar membrane | H+ [vacuolar membrane] + ATP [vacuolar membrane] + 1-phosphatidyl-1D-myo-inositol (1-16:0, 2-18:1) [vacuolar membrane] + 288840 prot_P22219 [cytoplasm] + 175210 prot_P22543 [cytoplasm] => ADP [vacuolar membrane] + 1-phosphatidyl-1D-myo-inositol 3-phosphate (1-16:0, 2-18:1) [vacuolar membrane] | several | 2.7.1.137, 2.7.11.1 | VPS15 and VPS34 | -
r_2880: PI 3-P 5-kinase (1-16:0, 2-18:1), vacuolar membrane | H+ [vacuolar membrane] + ATP [vacuolar membrane] + 1-phosphatidyl-1D-myo-inositol 3-phosphate (1-16:0, 2-18:1) [vacuolar membrane] + 0.308214 prot_P34756 [cytoplasm] => ADP [vacuolar membrane] + 1-phosphatidyl-1D-myo-inositol 3,5-bisphosphate (1-16:0, 2-18:1) [vacuolar membrane] | several | 2.7.1.150 | FAB1 | -
r_3658: 1-phosphatidyl-1D-myo-inositol 3,5-bisphosphate (1-16:0, 2-18:1) transport, vacuolar membrane-cytoplasm | 1-phosphatidyl-1D-myo-inositol 3,5-bisphosphate (1-16:0, 2-18:1) [vacuolar membrane] => 1-phosphatidyl-1D-myo-inositol 3,5-bisphosphate (1-16:0, 2-18:1) [cytoplasm] | several | - | - | -
r_3658_REV: 1-phosphatidyl-1D-myo-inositol 3,5-bisphosphate (1-16:0, 2-18:1) transport, vacuolar membrane-cytoplasm (reversible) | 1-phosphatidyl-1D-myo-inositol 3,5-bisphosphate (1-16:0, 2-18:1) [cytoplasm] => 1-phosphatidyl-1D-myo-inositol 3,5-bisphosphate (1-16:0, 2-18:1) [vacuolar membrane] | several | - | - | -
r_3953: 1-phosphatidyl-1D-myo-inositol 3,5-bisphosphate (1-16:0, 2-18:1) transport, vacuolar membrane-cell envelope | 1-phosphatidyl-1D-myo-inositol 3,5-bisphosphate (1-16:0, 2-18:1) [vacuolar membrane] => 1-phosphatidyl-1D-myo-inositol 3,5-bisphosphate (1-16:0, 2-18:1) [cell envelope] | several | - | - | -
r_3180_EXP_1: PI 3,5-P2 phosphatase (1-16:0, 2-18:1), cell envelope | H2O [cell envelope] + 1-phosphatidyl-1D-myo-inositol 3,5-bisphosphate (1-16:0, 2-18:1) [cell envelope] + 3.36694 prot_P50942 [cytoplasm] => 2 H+ [cell envelope] + phosphate [cell envelope] + 1-phosphatidyl-1D-myo-inositol 3-phosphate (1-16:0, 2-18:1) [cell envelope] | several | 3.1.3.-, 3.1.3.36 | INP52 | -
r_3116_EXP_1: PI 3-P phosphatase (1-16:0, 2-18:1), cell envelope | H2O [cell envelope] + 1-phosphatidyl-1D-myo-inositol 3-phosphate (1-16:0, 2-18:1) [cell envelope] + 3.36694 prot_P50942 [cytoplasm] => 2 H+ [cell envelope] + 1-phosphatidyl-1D-myo-inositol (1-16:0, 2-18:1) [cell envelope] + phosphate [cell envelope] | several | 3.1.3.-, 3.1.3.36 | INP52 | -
r_2824_EXP_1: phosphatidylinositol 4-kinase (1-16:0, 2-18:1), cell envelope | H+ [cell envelope] + ATP [cell envelope] + 1-phosphatidyl-1D-myo-inositol (1-16:0, 2-18:1) [cell envelope] + 7.04142 prot_P42951 [cytoplasm] => ADP [cell envelope] + 1-phosphatidyl-1D-myo-inositol 4-phosphate (1-16:0, 2-18:1) [cell envelope] | several | 2.7.1.67 | LSB6 | -
r_2872: PI 4-P 5-kinase (1-16:0, 2-18:1), cell envelope | H+ [cell envelope] + ATP [cell envelope] + 1-phosphatidyl-1D-myo-inositol 4-phosphate (1-16:0, 2-18:1) [cell envelope] + 13.8672 prot_P38994 [cytoplasm] => ADP [cell envelope] + 1-phosphatidyl-1D-myo-inositol 4,5-bisphosphate (1-16:0, 2-18:1) [cell envelope] | several | 2.7.1.68 | MSS4 | -
r_3196_EXP_1: PI 4,5-P2 phosphatase (1-16:0, 2-18:1), cell envelope | 1-phosphatidyl-1D-myo-inositol 4,5-bisphosphate (1-16:0, 2-18:1) [cell envelope] + H2O [cell envelope] + 2.73813 prot_P40559 [cytoplasm] => 2 H+ [cell envelope] + 1-phosphatidyl-1D-myo-inositol 4-phosphate (1-16:0, 2-18:1) [cell envelope] + phosphate [cell envelope] | several | 3.1.3.-, 3.1.3.36 | INP51 | -
r_3148_EXP_1: PI 4-P phosphatase (1-16:0, 2-18:1), cell envelope | 1-phosphatidyl-1D-myo-inositol 4-phosphate (1-16:0, 2-18:1) [cell envelope] + H2O [cell envelope] + 3.36694 prot_P50942 [cytoplasm] => 2 H+ [cell envelope] + 1-phosphatidyl-1D-myo-inositol (1-16:0, 2-18:1) [cell envelope] + phosphate [cell envelope] | several | 3.1.3.-, 3.1.3.36 | INP52 | -
r_2824_EXP_2: phosphatidylinositol 4-kinase (1-16:0, 2-18:1), cell envelope | H+ [cell envelope] + ATP [cell envelope] + 1-phosphatidyl-1D-myo-inositol (1-16:0, 2-18:1) [cell envelope] + 21.521 prot_P37297 [cytoplasm] => ADP [cell envelope] + 1-phosphatidyl-1D-myo-inositol 4-phosphate (1-16:0, 2-18:1) [cell envelope] | several | 2.7.1.67 | STT4 | -
r_3148_EXP_2: PI 4-P phosphatase (1-16:0, 2-18:1), cell envelope | 1-phosphatidyl-1D-myo-inositol 4-phosphate (1-16:0, 2-18:1) [cell envelope] + H2O [cell envelope] + 3.14588 prot_Q12271 [cytoplasm] => 2 H+ [cell envelope] + 1-phosphatidyl-1D-myo-inositol (1-16:0, 2-18:1) [cell envelope] + phosphate [cell envelope] | several | 3.1.3.-, 3.1.3.36 | INP53 | -
r_3074: PI phospholipase B (1-16:0, 2-18:1), cell envelope | 1-phosphatidyl-1D-myo-inositol (1-16:0, 2-18:1) [cell envelope] + H2O [cell envelope] + 0.0196465 prot_Q08108 [cytoplasm] => H+ [cell envelope] + oleate [cell envelope] + 1-acylglycerophosphoinositol (16:0) [cell envelope] | several | 3.1.1.5 | PLB3 | -
r_3078: LPI phospholipase B (16:0), cell envelope | H2O [cell envelope] + 1-acylglycerophosphoinositol (16:0) [cell envelope] + 0.0196465 prot_Q08108 [cytoplasm] => 2 H+ [cell envelope] + palmitate [cell envelope] + 1-(sn-glycero-3-phospho)-1D-myo-inositol [cell envelope] | several | 3.1.1.5 | PLB3 | -
r_3873_REV: 1-phosphatidyl-1D-myo-inositol (1-16:0, 2-18:1) transport, ER membrane-cell envelope (reversible) | 1-phosphatidyl-1D-myo-inositol (1-16:0, 2-18:1) [cell envelope] => 1-phosphatidyl-1D-myo-inositol (1-16:0, 2-18:1) [endoplasmic reticulum membrane] | several | - | - | -
r_3873: 1-phosphatidyl-1D-myo-inositol (1-16:0, 2-18:1) transport, ER membrane-cell envelope | 1-phosphatidyl-1D-myo-inositol (1-16:0, 2-18:1) [endoplasmic reticulum membrane] => 1-phosphatidyl-1D-myo-inositol (1-16:0, 2-18:1) [cell envelope] | several | - | - | -
r_3933: 1-phosphatidyl-1D-myo-inositol (1-16:0, 2-18:1) transport, ER membrane-nucleus | 1-phosphatidyl-1D-myo-inositol (1-16:0, 2-18:1) [endoplasmic reticulum membrane] => 1-phosphatidyl-1D-myo-inositol (1-16:0, 2-18:1) [nucleus] | several | - | - | -
r_2848: phosphatidylinositol 4-kinase (1-16:0, 2-18:1), nucleus | ATP [nucleus] + H+ [nucleus] + 1-phosphatidyl-1D-myo-inositol (1-16:0, 2-18:1) [nucleus] + 12.026 prot_P39104 [cytoplasm] => ADP [nucleus] + 1-phosphatidyl-1D-myo-inositol 4-phosphate (1-16:0, 2-18:1) [nucleus] | several | 2.7.1.67 | PIK1 | -
r_2864: PI 4-P 5-kinase (1-16:0, 2-18:1), nucleus | ATP [nucleus] + H+ [nucleus] + 1-phosphatidyl-1D-myo-inositol 4-phosphate (1-16:0, 2-18:1) [nucleus] + 13.8672 prot_P38994 [cytoplasm] => ADP [nucleus] + 1-phosphatidyl-1D-myo-inositol 4,5-bisphosphate (1-16:0, 2-18:1) [nucleus] | several | 2.7.1.68 | MSS4 | -
r_3094: PI 4,5-P2 phospholipase C (1-16:0, 2-18:1), nucleus | H2O [nucleus] + 1-phosphatidyl-1D-myo-inositol 4,5-bisphosphate (1-16:0, 2-18:1) [nucleus] + 0.0321987 prot_P32383 [cytoplasm] => 1D-myo-inositol 1,4,5-trisphosphate [nucleus] + 6 H+ [nucleus] + diglyceride (1-16:0, 2-18:1) [nucleus] | several | 3.1.4.11 | PLC1 | -
r_3636: 1-phosphatidyl-1D-myo-inositol 4,5-bisphosphate (1-16:0, 2-18:1) transport, nucleus-cytoplasm | 1-phosphatidyl-1D-myo-inositol 4,5-bisphosphate (1-16:0, 2-18:1) [nucleus] => 1-phosphatidyl-1D-myo-inositol 4,5-bisphosphate (1-16:0, 2-18:1) [cytoplasm] | several | - | - | -
r_3620_REV: 1-phosphatidyl-1D-myo-inositol 4,5-bisphosphate (1-16:0, 2-18:1) transport, cell envelope-cytoplasm (reversible) | 1-phosphatidyl-1D-myo-inositol 4,5-bisphosphate (1-16:0, 2-18:1) [cytoplasm] => 1-phosphatidyl-1D-myo-inositol 4,5-bisphosphate (1-16:0, 2-18:1) [cell envelope] | several | - | - | -
r_3196_EXP_2: PI 4,5-P2 phosphatase (1-16:0, 2-18:1), cell envelope | 1-phosphatidyl-1D-myo-inositol 4,5-bisphosphate (1-16:0, 2-18:1) [cell envelope] + H2O [cell envelope] + 3.36694 prot_P50942 [cytoplasm] => 2 H+ [cell envelope] + 1-phosphatidyl-1D-myo-inositol 4-phosphate (1-16:0, 2-18:1) [cell envelope] + phosphate [cell envelope] | several | 3.1.3.-, 3.1.3.36 | INP52 | -
r_3628: 1-phosphatidyl-1D-myo-inositol 4-phosphate (1-16:0, 2-18:1) transport, cell envelope-cytoplasm | 1-phosphatidyl-1D-myo-inositol 4-phosphate (1-16:0, 2-18:1) [cell envelope] => 1-phosphatidyl-1D-myo-inositol 4-phosphate (1-16:0, 2-18:1) [cytoplasm] | several | - | - | -
r_3628_REV: 1-phosphatidyl-1D-myo-inositol 4-phosphate (1-16:0, 2-18:1) transport, cell envelope-cytoplasm (reversible) | 1-phosphatidyl-1D-myo-inositol 4-phosphate (1-16:0, 2-18:1) [cytoplasm] => 1-phosphatidyl-1D-myo-inositol 4-phosphate (1-16:0, 2-18:1) [cell envelope] | several | - | - | -
r_3915: 1-phosphatidyl-1D-myo-inositol 4-phosphate (1-16:0, 2-18:1) transport, cell envelope-ER membrane | 1-phosphatidyl-1D-myo-inositol 4-phosphate (1-16:0, 2-18:1) [cell envelope] => 1-phosphatidyl-1D-myo-inositol 4-phosphate (1-16:0, 2-18:1) [endoplasmic reticulum membrane] | several | - | - | -
r_3164: PI 4-P phosphatase (1-16:0, 2-18:1), ER membrane | H2O [endoplasmic reticulum membrane] + 1-phosphatidyl-1D-myo-inositol 4-phosphate (1-16:0, 2-18:1) [endoplasmic reticulum membrane] + 0.0237178 prot_P32368 [cytoplasm] => 2 H+ [endoplasmic reticulum membrane] + phosphate [endoplasmic reticulum membrane] + 1-phosphatidyl-1D-myo-inositol (1-16:0, 2-18:1) [endoplasmic reticulum membrane] | several | 3.1.3.- | SAC1 | -
r_3915_REV: 1-phosphatidyl-1D-myo-inositol 4-phosphate (1-16:0, 2-18:1) transport, cell envelope-ER membrane (reversible) | 1-phosphatidyl-1D-myo-inositol 4-phosphate (1-16:0, 2-18:1) [endoplasmic reticulum membrane] => 1-phosphatidyl-1D-myo-inositol 4-phosphate (1-16:0, 2-18:1) [cell envelope] | several | - | - | -
r_3196_EXP_3: PI 4,5-P2 phosphatase (1-16:0, 2-18:1), cell envelope | 1-phosphatidyl-1D-myo-inositol 4,5-bisphosphate (1-16:0, 2-18:1) [cell envelope] + H2O [cell envelope] + 3.14588 prot_Q12271 [cytoplasm] => 2 H+ [cell envelope] + 1-phosphatidyl-1D-myo-inositol 4-phosphate (1-16:0, 2-18:1) [cell envelope] + phosphate [cell envelope] | several | 3.1.3.-, 3.1.3.36 | INP53 | -
r_3620: 1-phosphatidyl-1D-myo-inositol 4,5-bisphosphate (1-16:0, 2-18:1) transport, cell envelope-cytoplasm | 1-phosphatidyl-1D-myo-inositol 4,5-bisphosphate (1-16:0, 2-18:1) [cell envelope] => 1-phosphatidyl-1D-myo-inositol 4,5-bisphosphate (1-16:0, 2-18:1) [cytoplasm] | several | - | - | -
r_3636_REV: 1-phosphatidyl-1D-myo-inositol 4,5-bisphosphate (1-16:0, 2-18:1) transport, nucleus-cytoplasm (reversible) | 1-phosphatidyl-1D-myo-inositol 4,5-bisphosphate (1-16:0, 2-18:1) [cytoplasm] => 1-phosphatidyl-1D-myo-inositol 4,5-bisphosphate (1-16:0, 2-18:1) [nucleus] | several | - | - | -
r_3923: 1-phosphatidyl-1D-myo-inositol 4,5-bisphosphate (1-16:0, 2-18:1) transport, cell envelope-ER membrane | 1-phosphatidyl-1D-myo-inositol 4,5-bisphosphate (1-16:0, 2-18:1) [cell envelope] => 1-phosphatidyl-1D-myo-inositol 4,5-bisphosphate (1-16:0, 2-18:1) [endoplasmic reticulum membrane] | several | - | - | -
r_3212: PI 4,5-P2 phosphatase (1-16:0, 2-18:1), ER membrane | H2O [endoplasmic reticulum membrane] + 1-phosphatidyl-1D-myo-inositol 4,5-bisphosphate (1-16:0, 2-18:1) [endoplasmic reticulum membrane] + 1.10604 prot_Q08227 [cytoplasm] => 2 H+ [endoplasmic reticulum membrane] + phosphate [endoplasmic reticulum membrane] + 1-phosphatidyl-1D-myo-inositol 4-phosphate (1-16:0, 2-18:1) [endoplasmic reticulum membrane] | several | 3.1.3.36 | INP54 | -
r_3923_REV: 1-phosphatidyl-1D-myo-inositol 4,5-bisphosphate (1-16:0, 2-18:1) transport, cell envelope-ER membrane (reversible) | 1-phosphatidyl-1D-myo-inositol 4,5-bisphosphate (1-16:0, 2-18:1) [endoplasmic reticulum membrane] => 1-phosphatidyl-1D-myo-inositol 4,5-bisphosphate (1-16:0, 2-18:1) [cell envelope] | several | - | - | -
r_3933_REV: 1-phosphatidyl-1D-myo-inositol (1-16:0, 2-18:1) transport, ER membrane-nucleus (reversible) | 1-phosphatidyl-1D-myo-inositol (1-16:0, 2-18:1) [nucleus] => 1-phosphatidyl-1D-myo-inositol (1-16:0, 2-18:1) [endoplasmic reticulum membrane] | several | - | - | -
r_3116_EXP_2: PI 3-P phosphatase (1-16:0, 2-18:1), cell envelope | H2O [cell envelope] + 1-phosphatidyl-1D-myo-inositol 3-phosphate (1-16:0, 2-18:1) [cell envelope] + 3.14588 prot_Q12271 [cytoplasm] => 2 H+ [cell envelope] + 1-phosphatidyl-1D-myo-inositol (1-16:0, 2-18:1) [cell envelope] + phosphate [cell envelope] | several | 3.1.3.-, 3.1.3.36 | INP53 | -
r_3180_EXP_2: PI 3,5-P2 phosphatase (1-16:0, 2-18:1), cell envelope | H2O [cell envelope] + 1-phosphatidyl-1D-myo-inositol 3,5-bisphosphate (1-16:0, 2-18:1) [cell envelope] + 3.14588 prot_Q12271 [cytoplasm] => 2 H+ [cell envelope] + phosphate [cell envelope] + 1-phosphatidyl-1D-myo-inositol 3-phosphate (1-16:0, 2-18:1) [cell envelope] | several | 3.1.3.-, 3.1.3.36 | INP53 | -
r_3953_REV: 1-phosphatidyl-1D-myo-inositol 3,5-bisphosphate (1-16:0, 2-18:1) transport, vacuolar membrane-cell envelope (reversible) | 1-phosphatidyl-1D-myo-inositol 3,5-bisphosphate (1-16:0, 2-18:1) [cell envelope] => 1-phosphatidyl-1D-myo-inositol 3,5-bisphosphate (1-16:0, 2-18:1) [vacuolar membrane] | several | - | - | -